One subsystem of Mada85 (Talon-Jost/SynCom), a genome-scale metabolic model of an organism or community that the file does not name: 4 reactions and 9 genes.

reaction | equation | compartment | EC | gene rule | PMID
p-cumic alcohol:NAD+ oxidoreductase | H2O + Betaine aldehyde + NAD => 2 H+ + NADH + BET | cytosol | 1.2.1.8 | gnl_DSMZ_unitig_0_quiver_consensus_1029169_1030602 or gnl_DSMZ_unitig_0_quiver_consensus_1041515_1042930 or gnl_DSMZ_unitig_0_quiver_consensus_1609683_1608088 or gnl_DSMZ_unitig_0_quiver_consensus_1611203_1609761 or gnl_DSMZ_unitig_0_quiver_consensus_2522856_2521441 or gnl_DSMZ_unitig_0_quiver_consensus_2972428_2973930 or gnl_DSMZ_unitig_0_quiver_consensus_3159363_3157924 or gnl_DSMZ_unitig_0_quiver_consensus_3275098_3273671 | -
p-Cumic alcohol:NADP+ oxidoreductase | H2O + Betaine aldehyde + NADP <=> 2 H+ + NADPH + BET | cytosol | 1.2.1.8 | gnl_DSMZ_unitig_0_quiver_consensus_1029169_1030602 or gnl_DSMZ_unitig_0_quiver_consensus_1041515_1042930 or gnl_DSMZ_unitig_0_quiver_consensus_1609683_1608088 or gnl_DSMZ_unitig_0_quiver_consensus_1611203_1609761 or gnl_DSMZ_unitig_0_quiver_consensus_2522856_2521441 or gnl_DSMZ_unitig_0_quiver_consensus_2972428_2973930 or gnl_DSMZ_unitig_0_quiver_consensus_3159363_3157924 or gnl_DSMZ_unitig_0_quiver_consensus_3275098_3273671 | -
spermidine:oxygen oxidoreductase (spermidine-forming) | H2O + O2 + Spermine => H2O2 + 3-Aminopropanal + Spermidine | cytosol | 1.5.3.17, 1.5.3.16 | gnl_DSMZ_unitig_0_quiver_consensus_3014363_3013674 | -
Polyamine oxidase | H2O + O2 + N1-Acetylspermine => H2O2 + 3-Aminopropanal + N1-Acetylspermidine | cytosol | 1.5.3.17, 1.5.3.16 | gnl_DSMZ_unitig_0_quiver_consensus_3014363_3013674 | -

Subsystem: beta-alanine biosynthesis IV